A KEGG organism pathway
Organism: Stenotrophomonas acidaminiphila (Prokaryotes > Bacteria > other Gammaproteobacteria > Stenotrophomonas)
Derived from the reference map by orthology, which does not show that the pathway is active here.

Reaction sequence 1:
(1) Sulfate => Adenylyl sulfate. ATP + Sulfate <=> Diphosphate + Adenylyl sulfate (R00529, EC 2.7.7.4). Catalysed by bifunctional enzyme CysN/CysC: nodQ (AOT14_27840); sulfate adenylyltransferase subunit 2: cysD (AOT14_27850).
(2) Adenylyl sulfate => 3'-Phosphoadenylyl sulfate. ATP + Adenylyl sulfate <=> ADP + 3'-Phosphoadenylyl sulfate (R00509, EC 2.7.1.25). Catalysed by bifunctional enzyme CysN/CysC: nodQ.
(3) 3'-Phosphoadenylyl sulfate => Sulfite. Thioredoxin + 3'-Phosphoadenylyl sulfate <=> Thioredoxin disulfide + Sulfite + Adenosine 3',5'-bisphosphate (R02021, EC 1.8.4.8). Catalysed by phosphoadenosine phosphosulfate reductase: cysH (AOT14_27880).
(4) Sulfite => Hydrogen sulfide. Hydrogen sulfide + 3 NADP+ + 3 H2O <=> Sulfite + 3 NADPH + 3 H+ (R00858, EC 1.8.1.2). Catalysed by sulfite reductase (NADPH) flavoprotein alpha-component: AOT14_27120, cysJ (AOT14_27860); sulfite reductase (NADPH) hemoprotein beta-component: cysI (AOT14_27870).

Further reactions:
Hydrogen sulfide => L-Cysteine. O-Acetyl-L-serine + Hydrogen sulfide <=> L-Cysteine + Acetate (R00897, EC 2.5.1.47). Catalysed by cysteine synthase: AOT14_03440, cysK (AOT14_27940).

This pathway is Sulfur cycle - Stenotrophomonas acidaminiphila.
KEGG pathway sacz01320
Class: Pathway map

Modules complete in this genome:
Assimilatory sulfate reduction, sulfate => H2S (M00176)
